GCA_042849935.1 (dienerlab/2026_strain_course): adenosine ribonucleotides de novo biosynthesis
Organism: an organism or community that the file does not name
5 reactions and 3 genes.

1. ATP:AMP phosphotransferase, EC 2.7.4.3
   H+ + ATP + AMP <=> 2 ADP  (cytosol)
   Genes: BAABZL010000001_1_4863

2. IMP:L-aspartate ligase (GDP-forming), EC 6.3.4.4
   GTP + L-Aspartate + IMP => Phosphate + 2 H+ + GDP + Adenylosuccinate  (cytosol)
   Genes: BAABZL010000001_1_3186

3. N6-(1,2-dicarboxyethyl)AMP AMP-lyase (fumarate-forming), EC 4.3.2.2
   Adenylosuccinate <=> AMP + Fumarate  (cytosol)
   Genes: BAABZL010000001_1_3188

4. 1-(5'-Phosphoribosyl)-5-amino-4-(N-succinocarboxamide)-imidazole AMP-lyase, EC 4.3.2.2
   SAICAR <=> H+ + Fumarate + AICAR  (cytosol)
   Genes: BAABZL010000001_1_3188

5. ATP:dAMP phosphotransferase, EC 2.7.4.3
   H+ + ATP + dAMP <=> ADP + dADP  (cytosol)
   Genes: BAABZL010000001_1_4863